rBioNetDB (TheMEMOLab/SalmonMicrobialGenomeAtlas_SMGA): Valerate metabolism
Organism: an organism or community that the file does not name
11 reactions.
The model file names no subsystems; reactions are grouped by the subsystem or pathway that their identifiers have in BiGG, VMH, KEGG or MetaCyc, so a group may be only a fragment of its pathway.

1. 5HVALDH
   H+ + NADH + 5-Oxopentanoate <=> NAD+ + 5hval  (cytosol)

2. 5HVALCOAT
   Acetyl-CoA + 5hval => Acetate + 5hvalcoa  (cytosol)

3. 5HVALCOADH
   FAD + 5hvalcoa <=> FADH2 + 5h2pentcoa  (cytosol)

4. 5H2PENTCOAD
   5h2pentcoa => H2O + 24pentdcoa  (cytosol)

5. 24PENTDCOAR
   H+ + NADH + 24pentdcoa <=> NAD+ + 3pentcoa  (cytosol)

6. 3PENTI
   3pentcoa <=> 2pentcoa  (cytosol)

7. 3HISOVALCOAG
   H2O + 2pentcoa <=> 3hisovalcoa  (cytosol)

8. 3HISOVALCOAC
   2 3hisovalcoa => H+ + Acetate + Propanoyl-CoA + Pentanoyl Coenzyme A  (cytosol)

9. VALCOAACCOAT
   Acetate + Pentanoyl Coenzyme A => Acetyl-CoA + Valeric Acid  (cytosol)

10. VALCOADH
   4pentcoa + 2pentcoa <=> 24pentdcoa + Pentanoyl Coenzyme A  (cytosol)

11. 24PENTDCOAR2
   24pentdcoa + FADH2 <=> 4pentcoa + FAD  (cytosol)